De Novo Triacylglycerol Biosynthesis TG(18:1(11Z)/18:1(11Z)/20:4(8Z,11Z,14Z,17Z)) (SMP0021827, PW022702)

Organism: Homo sapiens
Category: Metabolic

Description
A triglyceride (TG, triacylglycerol, TAG, or triacylglyceride) is an ester derived from glycerol and three fatty acids. Triglycerides are the main constituents of body fat in humans and other animals, as well as vegetable fat. They are also present in the blood to enable the bidirectional transference of adipose fat and blood glucose from the liver, and are a major component of human skin oils. (Wikipedia) De novo biosynthesis of triglycerides is also known as the phosphatidic acid pathway, and it is mainly associated with the liver and adipose tissue. All membrane-localized enzymes are coloured dark green in the image. First, dihydroxyacetone phosphate (or glycerone phosphate) from glycolysis is used by the cytosolic enzyme glycerol-3-phosphate dehydrogenase [NAD(+)] to synthesize sn-glycerol 3-phosphate. Second, the mitochondrial outer membrane enzyme glycerol-3-phosphate acyltransferase esterifies an acyl-group to the sn-1 position of sn-glycerol 3-phosphate to form 1-acyl-sn-glycerol 3-phosphate (lysophosphatidic acid or LPA). The next three steps are localized to the endoplasmic reticulum membrane. The enzyme 1-acyl-sn-glycerol-3-phosphate acyltransferase converts LPA into phosphatidic acid (1,2-diacyl-sn-glycerol 3-phosphate) by esterifying an acyl-group to the sn-2 position of the glycerol backbone. Next, magnesium-dependent phosphatidate phosphatase catalyzes the conversion of phosphatidic acid into diacylglycerol. Last, the enzyme diacylglycerol O-acyltransferase synthesizes triacylglycerol from diacylglycerol and a fatty acyl-CoA.

Reactions
1. NADH + Dihydroxyacetone phosphate + Hydrogen Ion => NAD + Glycerol 3-phosphate; catalysed by Glycerol-3-phosphate dehydrogenase [NAD(+)], cytoplasmic (GPD1)
2. Glycerol 3-phosphate + cis-Vaccenoyl-CoA => Coenzyme A + LPA(18:1(11Z)/0:0); catalysed by Glycerol-3-phosphate acyltransferase 1, mitochondrial (GPAM)
3. LPA(18:1(11Z)/0:0) + cis-Vaccenoyl-CoA => Coenzyme A + PA(18:1(11Z)/18:1(11Z)); catalysed by 1-acyl-sn-glycerol-3-phosphate acyltransferase alpha (AGPAT1)
4. Water + PA(18:1(11Z)/18:1(11Z)) => Phosphate + DG(18:1(11Z)/18:1(11Z)/0:0); catalysed by Phosphatidate phosphatase LPIN1 (LPIN1)
5. Eicosatetraenoyl-CoA + DG(18:1(11Z)/18:1(11Z)/0:0) => Coenzyme A + TG(18:1(11Z)/18:1(11Z)/20:4(8Z,11Z,14Z,17Z)); catalysed by Diacylglycerol O-acyltransferase 1 (DGAT1)

Linked pathways
Glycolysis via Dihydroxyacetone phosphate

Proteins
Glycerol-3-phosphate acyltransferase 1, mitochondrial (GPAM, Q9HCL2); Glycerol-3-phosphate dehydrogenase [NAD(+)], cytoplasmic (GPD1, P21695); 1-acyl-sn-glycerol-3-phosphate acyltransferase alpha (AGPAT1, Q99943); Diacylglycerol O-acyltransferase 1 (DGAT1, O75907); Phosphatidate phosphatase LPIN1 (LPIN1, Q14693)

Metabolites
Coenzyme A; DG(18:1(11Z)/18:1(11Z)/0:0); Dihydroxyacetone phosphate; Eicosatetraenoyl-CoA; Glycerol 3-phosphate; Hydrogen Ion; LPA(18:1(11Z)/0:0); NAD; NADH; PA(18:1(11Z)/18:1(11Z)); Phosphate; TG(18:1(11Z)/18:1(11Z)/20:4(8Z,11Z,14Z,17Z)); Water; cis-Vaccenoyl-CoA

References
PMID 18238778, PMID 21873652, PMID 16214399, PMID 8944226, PMID 24549054, PMID 7772607, PMID 14702039, PMID 17974005